One subsystem of SRR9220361.asm1 (Gibbons-Lab/2021_microbiome_course_data), a genome-scale metabolic model of an organism or community that the file does not name: 17 reactions and 15 genes.
The model file names no subsystems; reactions are grouped by the subsystem or pathway that their identifiers have in BiGG, VMH, KEGG or MetaCyc, so a group may be only a fragment of its pathway.

1. 3-sulfino-alanine transaminase (irreversible), EC 2.6.1.1
   3-Sulfino-L-alanine + 2-Oxoglutarate + H+ <-> 3-Sulfinopyruvate + L-Glutamate  (cytosol)
   Genes: k141_13_29 or k141_194_15

2. Alanyl aminopeptidase (cys-gly), EC 3.4.11.1, 3.4.11.2, 3.4.11.23, 3.4.13.-, 3.4.13.18
   Cys Gly + H2O -> L-Cysteine + Glycine  (cytosol)
   Genes: k141_125_30 or k141_137_44 or k141_206_19

3. Cysteine Desulfhydrase, EC 4.4.1.1, 4.4.1.28, 4.4.1.8
   L-Cysteine + H2O -> Hydrogen sulfide + Ammonium + Pyruvate  (cytosol)
   Genes: k141_194_3 or k141_206_64 or k141_94_52

4. Cysteine synthase, EC 2.5.1.47, 2.5.1.65
   O-Acetyl-L-serine + Hydrogen sulfide -> Acetate + L-Cysteine + H+  (cytosol)
   Genes: k141_194_4 or k141_23_17

5. Cysteine desulfurase
   L-Cysteine <-> L-Alanine + Sulfur  (cytosol)
   Genes: k141_206_19

6. Cysteine transaminase, EC 2.6.1.1, 2.6.1.3
   2-Oxoglutarate + L-Cysteine -> L-Glutamate + Mercaptopyruvate  (cytosol)
   Genes: k141_13_29 or k141_194_15

7. Cysteine synthase, EC 2.5.1.47, 2.5.1.65
   O-Acetyl-L-serine + Hydrogen sulfide -> Acetate + L-Cysteine + H+  (cytosol)
   Genes: k141_23_17

8. ASPA2
   3-Sulfino-L-alanine + 2-Oxoglutarate + H+ -> 3-Sulfinopyruvate + L-Glutamate  (cytosol)
   Genes: k141_13_29

9. Sulfate adenyltransferase, EC 2.7.7.4
   ATP + GTP + H2O + Sulfate -> Adenosine 5'-phosphosulfate + GDP + Phosphate + Diphosphate  (cytosol)
   Genes: k141_49_82

10. Adenylyl-sulfate kinase, EC 2.7.1.25
   Adenosine 5'-phosphosulfate + ATP -> ADP + H+ + 3'-Phosphoadenylyl sulfate  (cytosol)
   Genes: k141_49_82

11. Phosphoadenylyl-sulfate reductase (thioredoxin), EC 1.8.4.8
   3'-Phosphoadenylyl sulfate + Reduced thioredoxin -> 2 H+ + Adenosine 3',5'-bisphosphate + Sulfite + Oxidized thioredoxin  (cytosol)
   Genes: k141_95_48

12. 3',5'-bisphosphate nucleotidase, EC 3.1.3.7, 3.1.3.97
   H2O + Adenosine 3',5'-bisphosphate -> AMP + Phosphate  (cytosol)
   Genes: k141_27_50

13. Sulfite reductase (NADPH2), EC 1.8.1.2
   5 H+ + 3 NADPH + Sulfite -> 3 H2O + Hydrogen sulfide + 3 NADP+  (cytosol)
   Genes: k141_74_27

14. Serine O-acetyltransferase, EC 2.3.1.30
   Acetyl-CoA + L-Serine <-> O-Acetyl-L-serine + CoA  (cytosol)
   Genes: k141_83_5

15. Cysteine synthase  Thiosulfate, EC 2.5.1.47, 2.5.1.49, 4.2.99.8
   O-Acetyl-L-serine + Reduced thioredoxin + Thiosulfate -> Acetate + L-Cysteine + H+ + Sulfite + Oxidized thioredoxin  (cytosol)
   Genes: k141_23_17

16. O-acetyl-L-serine sulfhydrylase, EC 2.5.1.47
   O-Acetyl-L-serine + Thiosulfate -> Acetate + S-Sulfo-L-cysteine  (cytosol)
   Genes: k141_194_3 or k141_194_4 or k141_23_17

17. S-sulfo-L-cysteine sulfite lyase
   2 Reduced glutathione + S-Sulfo-L-cysteine -> L-Cysteine + Oxidized glutathione + H+ + Sulfite  (cytosol)

Subsystem: Cysteine Metabolism